Generated by getModelFromHomology using iTO977 and KEGG (ModelSEED/ModelSEEDDatabase): Transport, Mitochondrial
Organism: an organism or community that the file does not name
5 reactions.

1. GTP/GDP translocase, mitochondrial (electroneutral) (GGC1)
   GTP [cytoplasm] + GDP [mitochondrion] → H(+) [mitochondrion] + GDP [cytoplasm] + GTP [mitochondrion]

2. AKG transporter, mitochonrial (r_1112)
   2-oxoglutarate [cytoplasm] + citrate [mitochondrion] ⇌ 2-oxoglutarate [mitochondrion] + citrate [cytoplasm]

3. CoA transporter (mitochondrial) (r337)
   coenzyme A [cytoplasm] ⇌ coenzyme A [mitochondrion]

4. UTP/UMP antiport (RIM2)
   UTP [cytoplasm] + UMP [mitochondrion] → 2 H(+) [mitochondrion] + UMP [cytoplasm] + UTP [mitochondrion]

5. D-lactate/pyruvate antiport, mitochondrial (r373)
   pyruvate [mitochondrion] + D-lactate [cytoplasm] ⇌ pyruvate [cytoplasm] + D-lactate [mitochondrion]